Model Exported from COBRA Toolbox (emilpaulitz/PCM): Water-water cycle (part 21 of 35)
Organism: an organism or community that the file does not name
859 reactions and 61 genes.

reaction | equation | compartment | EC | gene rule | PMID
photosystem II | 2 H2O, water [chloroplast] + 4 H+, proton [chloroplast] + 4 Photon [chloroplast] + 2 Plastoquinone-9 [chloroplast] + 0.00585607 prot_G00178 [chloroplast] + 0.00847227 prot_G00239 [chloroplast] + 0.0043989 prot_G00309 [chloroplast] + 0.00851752 prot_G00338 [chloroplast] + 0.00354605 prot_G00453 [chloroplast] + 0.00411388 prot_G00557 [chloroplast] + 0.0105954 prot_G00719 [chloroplast] + 0.00334461 prot_G00950 [chloroplast] + 0.00721216 prot_G01160 [chloroplast] + 0.0230915 prot_G01582 [chloroplast] + 0.0033811 prot_G01628 [chloroplast] + 0.0118793 prot_G01653 [chloroplast] + 0.0170967 prot_G01663 [chloroplast] + 0.0144323 prot_P56761 [chloroplast] + 0.00342562 prot_P56779 [chloroplast] + 0.00150243 prot_P56781 [chloroplast] + 0.0025454 prot_P56782 [chloroplast] + 0.00239724 prot_P56790 [chloroplast] + 0.00163125 prot_P60129 [chloroplast] + 0.00139477 prot_P61839 [chloroplast] + 0.00161446 prot_P62095 [chloroplast] + 0.00152104 prot_P62100 [chloroplast] + 0.00138054 prot_P62109 [chloroplast] + 0.00172321 prot_P62113 [chloroplast] → O2, oxygen [chloroplast] + 4 H+, proton [thylakoidLumen] + 2 Plastoquinol-9 [chloroplast] | several | 1.10.3.9 | ATZin9_CG10040 and ATZin9_CG10440 and ATZin9_CG10860 and ATZin9_CG10870 and AtCg00070 and AtCg00080 and AtCg00220 and AtCg00270 and AtCg00300 and AtCg00550 and AtCg00560 and AtCg00570 and AtCg00580 and AtCg00690 and AtCg00700 and ATZin9_1G15510 and ATZin9_1G42340 and ATZin9_1G59980 and ATZin9_1G70640 and ATZin9_2G15290 and ATZin9_2G30920 and ATZin9_3G30300 and ATZin9_3G46220 and ATZin9_4G28790 | -
photosystem II | 2 H2O, water [chloroplast] + 4 H+, proton [chloroplast] + 4 Photon [chloroplast] + 2 Plastoquinone-9 [chloroplast] + 0.00585607 prot_G00178 [chloroplast] + 0.00847227 prot_G00239 [chloroplast] + 0.0043989 prot_G00309 [chloroplast] + 0.00851752 prot_G00338 [chloroplast] + 0.00354605 prot_G00453 [chloroplast] + 0.00411388 prot_G00557 [chloroplast] + 0.0105954 prot_G00719 [chloroplast] + 0.00334461 prot_G00950 [chloroplast] + 0.00721216 prot_G01160 [chloroplast] + 0.0230915 prot_G01582 [chloroplast] + 0.0033811 prot_G01624 [chloroplast] + 0.0170967 prot_G01652 [chloroplast] + 0.0118793 prot_G01653 [chloroplast] + 0.0144323 prot_P56761 [chloroplast] + 0.00342562 prot_P56779 [chloroplast] + 0.00150243 prot_P56781 [chloroplast] + 0.0025454 prot_P56782 [chloroplast] + 0.00239724 prot_P56790 [chloroplast] + 0.00163125 prot_P60129 [chloroplast] + 0.00139477 prot_P61839 [chloroplast] + 0.00161446 prot_P62095 [chloroplast] + 0.00152104 prot_P62100 [chloroplast] + 0.00138054 prot_P62109 [chloroplast] + 0.00172321 prot_P62113 [chloroplast] → O2, oxygen [chloroplast] + 4 H+, proton [thylakoidLumen] + 2 Plastoquinol-9 [chloroplast] | several | 1.10.3.9 | ATZin9_CG10040 and ATZin9_CG10440 and ATZin9_CG10800 and ATZin9_CG10930 and AtCg00070 and AtCg00080 and AtCg00220 and AtCg00270 and AtCg00300 and AtCg00550 and AtCg00560 and AtCg00570 and AtCg00580 and AtCg00690 and AtCg00700 and ATZin9_1G15510 and ATZin9_1G42340 and ATZin9_1G59980 and ATZin9_1G70640 and ATZin9_2G15290 and ATZin9_2G30920 and ATZin9_3G30300 and ATZin9_3G46220 and ATZin9_4G28790 | -
photosystem II | 2 H2O, water [chloroplast] + 4 H+, proton [chloroplast] + 4 Photon [chloroplast] + 2 Plastoquinone-9 [chloroplast] + 0.00585607 prot_G00178 [chloroplast] + 0.00847227 prot_G00239 [chloroplast] + 0.0043989 prot_G00309 [chloroplast] + 0.00851752 prot_G00338 [chloroplast] + 0.00354605 prot_G00453 [chloroplast] + 0.00411388 prot_G00557 [chloroplast] + 0.0105954 prot_G00719 [chloroplast] + 0.00334461 prot_G00950 [chloroplast] + 0.00721216 prot_G01160 [chloroplast] + 0.0230915 prot_G01582 [chloroplast] + 0.0118793 prot_G01653 [chloroplast] + 0.0033811 prot_G01681 [chloroplast] + 0.0170967 prot_G01684 [chloroplast] + 0.0144323 prot_P56761 [chloroplast] + 0.00342562 prot_P56779 [chloroplast] + 0.00150243 prot_P56781 [chloroplast] + 0.0025454 prot_P56782 [chloroplast] + 0.00239724 prot_P56790 [chloroplast] + 0.00163125 prot_P60129 [chloroplast] + 0.00139477 prot_P61839 [chloroplast] + 0.00161446 prot_P62095 [chloroplast] + 0.00152104 prot_P62100 [chloroplast] + 0.00138054 prot_P62109 [chloroplast] + 0.00172321 prot_P62113 [chloroplast] → O2, oxygen [chloroplast] + 4 H+, proton [thylakoidLumen] + 2 Plastoquinol-9 [chloroplast] | several | 1.10.3.9 | ATZin9_CG10040 and ATZin9_CG10440 and ATZin9_CG10790 and ATZin9_CG10940 and AtCg00070 and AtCg00080 and AtCg00220 and AtCg00270 and AtCg00300 and AtCg00550 and AtCg00560 and AtCg00570 and AtCg00580 and AtCg00690 and AtCg00700 and ATZin9_1G15510 and ATZin9_1G42340 and ATZin9_1G59980 and ATZin9_1G70640 and ATZin9_2G15290 and ATZin9_2G30920 and ATZin9_3G30300 and ATZin9_3G46220 and ATZin9_4G28790 | -
photosystem II | 2 H2O, water [chloroplast] + 4 H+, proton [chloroplast] + 4 Photon [chloroplast] + 2 Plastoquinone-9 [chloroplast] + 0.00585607 prot_G00178 [chloroplast] + 0.00847227 prot_G00239 [chloroplast] + 0.0043989 prot_G00309 [chloroplast] + 0.00851752 prot_G00338 [chloroplast] + 0.00354605 prot_G00453 [chloroplast] + 0.00411388 prot_G00557 [chloroplast] + 0.0105954 prot_G00719 [chloroplast] + 0.00334461 prot_G00950 [chloroplast] + 0.00721216 prot_G01160 [chloroplast] + 0.0230915 prot_G01582 [chloroplast] + 0.0118793 prot_G01598 [chloroplast] + 0.0033811 prot_G01624 [chloroplast] + 0.0170967 prot_G01684 [chloroplast] + 0.0144323 prot_P56761 [chloroplast] + 0.00342562 prot_P56779 [chloroplast] + 0.00150243 prot_P56781 [chloroplast] + 0.0025454 prot_P56782 [chloroplast] + 0.00239724 prot_P56790 [chloroplast] + 0.00163125 prot_P60129 [chloroplast] + 0.00139477 prot_P61839 [chloroplast] + 0.00161446 prot_P62095 [chloroplast] + 0.00152104 prot_P62100 [chloroplast] + 0.00138054 prot_P62109 [chloroplast] + 0.00172321 prot_P62113 [chloroplast] → O2, oxygen [chloroplast] + 4 H+, proton [thylakoidLumen] + 2 Plastoquinol-9 [chloroplast] | several | 1.10.3.9 | ATZin9_CG10140 and ATZin9_CG10440 and ATZin9_CG10790 and ATZin9_CG10800 and AtCg00070 and AtCg00080 and AtCg00220 and AtCg00270 and AtCg00300 and AtCg00550 and AtCg00560 and AtCg00570 and AtCg00580 and AtCg00690 and AtCg00700 and ATZin9_1G15510 and ATZin9_1G42340 and ATZin9_1G59980 and ATZin9_1G70640 and ATZin9_2G15290 and ATZin9_2G30920 and ATZin9_3G30300 and ATZin9_3G46220 and ATZin9_4G28790 | -
photosystem II | 2 H2O, water [chloroplast] + 4 H+, proton [chloroplast] + 4 Photon [chloroplast] + 2 Plastoquinone-9 [chloroplast] + 0.00585607 prot_G00178 [chloroplast] + 0.00847227 prot_G00239 [chloroplast] + 0.0043989 prot_G00309 [chloroplast] + 0.00851752 prot_G00338 [chloroplast] + 0.00354605 prot_G00453 [chloroplast] + 0.00411388 prot_G00557 [chloroplast] + 0.0105954 prot_G00719 [chloroplast] + 0.00334461 prot_G00950 [chloroplast] + 0.00721216 prot_G01160 [chloroplast] + 0.0118793 prot_G01598 [chloroplast] + 0.0033811 prot_G01628 [chloroplast] + 0.0170967 prot_G01652 [chloroplast] + 0.0254697 prot_G01688 [chloroplast] + 0.0144323 prot_P56761 [chloroplast] + 0.00342562 prot_P56779 [chloroplast] + 0.00150243 prot_P56781 [chloroplast] + 0.0025454 prot_P56782 [chloroplast] + 0.00239724 prot_P56790 [chloroplast] + 0.00163125 prot_P60129 [chloroplast] + 0.00139477 prot_P61839 [chloroplast] + 0.00161446 prot_P62095 [chloroplast] + 0.00152104 prot_P62100 [chloroplast] + 0.00138054 prot_P62109 [chloroplast] + 0.00172321 prot_P62113 [chloroplast] → O2, oxygen [chloroplast] + 4 H+, proton [thylakoidLumen] + 2 Plastoquinol-9 [chloroplast] | several | 1.10.3.9 | ATZin9_CG10140 and ATZin9_CG10200 and ATZin9_CG10870 and ATZin9_CG10930 and AtCg00070 and AtCg00080 and AtCg00220 and AtCg00270 and AtCg00300 and AtCg00550 and AtCg00560 and AtCg00570 and AtCg00580 and AtCg00690 and AtCg00700 and ATZin9_1G15510 and ATZin9_1G42340 and ATZin9_1G59980 and ATZin9_1G70640 and ATZin9_2G15290 and ATZin9_2G30920 and ATZin9_3G30300 and ATZin9_3G46220 and ATZin9_4G28790 | -
photosystem II | 2 H2O, water [chloroplast] + 4 H+, proton [chloroplast] + 4 Photon [chloroplast] + 2 Plastoquinone-9 [chloroplast] + 0.00585607 prot_G00178 [chloroplast] + 0.00847227 prot_G00239 [chloroplast] + 0.0043989 prot_G00309 [chloroplast] + 0.00851752 prot_G00338 [chloroplast] + 0.00354605 prot_G00453 [chloroplast] + 0.00411388 prot_G00557 [chloroplast] + 0.0105954 prot_G00719 [chloroplast] + 0.00334461 prot_G00950 [chloroplast] + 0.00721216 prot_G01160 [chloroplast] + 0.0118793 prot_G01598 [chloroplast] + 0.0170967 prot_G01663 [chloroplast] + 0.0033811 prot_G01681 [chloroplast] + 0.0254697 prot_G01688 [chloroplast] + 0.0144323 prot_P56761 [chloroplast] + 0.00342562 prot_P56779 [chloroplast] + 0.00150243 prot_P56781 [chloroplast] + 0.0025454 prot_P56782 [chloroplast] + 0.00239724 prot_P56790 [chloroplast] + 0.00163125 prot_P60129 [chloroplast] + 0.00139477 prot_P61839 [chloroplast] + 0.00161446 prot_P62095 [chloroplast] + 0.00152104 prot_P62100 [chloroplast] + 0.00138054 prot_P62109 [chloroplast] + 0.00172321 prot_P62113 [chloroplast] → O2, oxygen [chloroplast] + 4 H+, proton [thylakoidLumen] + 2 Plastoquinol-9 [chloroplast] | several | 1.10.3.9 | ATZin9_CG10140 and ATZin9_CG10200 and ATZin9_CG10860 and ATZin9_CG10940 and AtCg00070 and AtCg00080 and AtCg00220 and AtCg00270 and AtCg00300 and AtCg00550 and AtCg00560 and AtCg00570 and AtCg00580 and AtCg00690 and AtCg00700 and ATZin9_1G15510 and ATZin9_1G42340 and ATZin9_1G59980 and ATZin9_1G70640 and ATZin9_2G15290 and ATZin9_2G30920 and ATZin9_3G30300 and ATZin9_3G46220 and ATZin9_4G28790 | -
photosystem II | 2 H2O, water [chloroplast] + 4 H+, proton [chloroplast] + 4 Photon [chloroplast] + 2 Plastoquinone-9 [chloroplast] + 0.00585607 prot_G00178 [chloroplast] + 0.00847227 prot_G00239 [chloroplast] + 0.0043989 prot_G00309 [chloroplast] + 0.00851752 prot_G00338 [chloroplast] + 0.00354605 prot_G00453 [chloroplast] + 0.00411388 prot_G00557 [chloroplast] + 0.0105954 prot_G00719 [chloroplast] + 0.00334461 prot_G00950 [chloroplast] + 0.00721216 prot_G01160 [chloroplast] + 0.0230915 prot_G01582 [chloroplast] + 0.0033811 prot_G01624 [chloroplast] + 0.0118793 prot_G01653 [chloroplast] + 0.0170967 prot_G01663 [chloroplast] + 0.0144323 prot_P56761 [chloroplast] + 0.00342562 prot_P56779 [chloroplast] + 0.00150243 prot_P56781 [chloroplast] + 0.0025454 prot_P56782 [chloroplast] + 0.00239724 prot_P56790 [chloroplast] + 0.00163125 prot_P60129 [chloroplast] + 0.00139477 prot_P61839 [chloroplast] + 0.00161446 prot_P62095 [chloroplast] + 0.00152104 prot_P62100 [chloroplast] + 0.00138054 prot_P62109 [chloroplast] + 0.00172321 prot_P62113 [chloroplast] → O2, oxygen [chloroplast] + 4 H+, proton [thylakoidLumen] + 2 Plastoquinol-9 [chloroplast] | several | 1.10.3.9 | ATZin9_CG10040 and ATZin9_CG10440 and ATZin9_CG10800 and ATZin9_CG10860 and AtCg00070 and AtCg00080 and AtCg00220 and AtCg00270 and AtCg00300 and AtCg00550 and AtCg00560 and AtCg00570 and AtCg00580 and AtCg00690 and AtCg00700 and ATZin9_1G15510 and ATZin9_1G42340 and ATZin9_1G59980 and ATZin9_1G70640 and ATZin9_2G15290 and ATZin9_2G30920 and ATZin9_3G30300 and ATZin9_3G46220 and ATZin9_4G28790 | -
photosystem II | 2 H2O, water [chloroplast] + 4 H+, proton [chloroplast] + 4 Photon [chloroplast] + 2 Plastoquinone-9 [chloroplast] + 0.00585607 prot_G00178 [chloroplast] + 0.00847227 prot_G00239 [chloroplast] + 0.0043989 prot_G00309 [chloroplast] + 0.00851752 prot_G00338 [chloroplast] + 0.00354605 prot_G00453 [chloroplast] + 0.00411388 prot_G00557 [chloroplast] + 0.0105954 prot_G00719 [chloroplast] + 0.00334461 prot_G00950 [chloroplast] + 0.00721216 prot_G01160 [chloroplast] + 0.0230915 prot_G01582 [chloroplast] + 0.0033811 prot_G01628 [chloroplast] + 0.0118793 prot_G01653 [chloroplast] + 0.0170967 prot_G01684 [chloroplast] + 0.0144323 prot_P56761 [chloroplast] + 0.00342562 prot_P56779 [chloroplast] + 0.00150243 prot_P56781 [chloroplast] + 0.0025454 prot_P56782 [chloroplast] + 0.00239724 prot_P56790 [chloroplast] + 0.00163125 prot_P60129 [chloroplast] + 0.00139477 prot_P61839 [chloroplast] + 0.00161446 prot_P62095 [chloroplast] + 0.00152104 prot_P62100 [chloroplast] + 0.00138054 prot_P62109 [chloroplast] + 0.00172321 prot_P62113 [chloroplast] → O2, oxygen [chloroplast] + 4 H+, proton [thylakoidLumen] + 2 Plastoquinol-9 [chloroplast] | several | 1.10.3.9 | ATZin9_CG10040 and ATZin9_CG10440 and ATZin9_CG10790 and ATZin9_CG10870 and AtCg00070 and AtCg00080 and AtCg00220 and AtCg00270 and AtCg00300 and AtCg00550 and AtCg00560 and AtCg00570 and AtCg00580 and AtCg00690 and AtCg00700 and ATZin9_1G15510 and ATZin9_1G42340 and ATZin9_1G59980 and ATZin9_1G70640 and ATZin9_2G15290 and ATZin9_2G30920 and ATZin9_3G30300 and ATZin9_3G46220 and ATZin9_4G28790 | -
photosystem II | 2 H2O, water [chloroplast] + 4 H+, proton [chloroplast] + 4 Photon [chloroplast] + 2 Plastoquinone-9 [chloroplast] + 0.00585607 prot_G00178 [chloroplast] + 0.00847227 prot_G00239 [chloroplast] + 0.0043989 prot_G00309 [chloroplast] + 0.00851752 prot_G00338 [chloroplast] + 0.00354605 prot_G00453 [chloroplast] + 0.00411388 prot_G00557 [chloroplast] + 0.0105954 prot_G00719 [chloroplast] + 0.00334461 prot_G00950 [chloroplast] + 0.00721216 prot_G01160 [chloroplast] + 0.0170967 prot_G01652 [chloroplast] + 0.0118793 prot_G01653 [chloroplast] + 0.0033811 prot_G01681 [chloroplast] + 0.0254697 prot_G01688 [chloroplast] + 0.0144323 prot_P56761 [chloroplast] + 0.00342562 prot_P56779 [chloroplast] + 0.00150243 prot_P56781 [chloroplast] + 0.0025454 prot_P56782 [chloroplast] + 0.00239724 prot_P56790 [chloroplast] + 0.00163125 prot_P60129 [chloroplast] + 0.00139477 prot_P61839 [chloroplast] + 0.00161446 prot_P62095 [chloroplast] + 0.00152104 prot_P62100 [chloroplast] + 0.00138054 prot_P62109 [chloroplast] + 0.00172321 prot_P62113 [chloroplast] → O2, oxygen [chloroplast] + 4 H+, proton [thylakoidLumen] + 2 Plastoquinol-9 [chloroplast] | several | 1.10.3.9 | ATZin9_CG10040 and ATZin9_CG10200 and ATZin9_CG10930 and ATZin9_CG10940 and AtCg00070 and AtCg00080 and AtCg00220 and AtCg00270 and AtCg00300 and AtCg00550 and AtCg00560 and AtCg00570 and AtCg00580 and AtCg00690 and AtCg00700 and ATZin9_1G15510 and ATZin9_1G42340 and ATZin9_1G59980 and ATZin9_1G70640 and ATZin9_2G15290 and ATZin9_2G30920 and ATZin9_3G30300 and ATZin9_3G46220 and ATZin9_4G28790 | -
photosystem II | 2 H2O, water [chloroplast] + 4 H+, proton [chloroplast] + 4 Photon [chloroplast] + 2 Plastoquinone-9 [chloroplast] + 0.00585607 prot_G00178 [chloroplast] + 0.00847227 prot_G00239 [chloroplast] + 0.0043989 prot_G00309 [chloroplast] + 0.00851752 prot_G00338 [chloroplast] + 0.00354605 prot_G00453 [chloroplast] + 0.00411388 prot_G00557 [chloroplast] + 0.0105954 prot_G00719 [chloroplast] + 0.00334461 prot_G00950 [chloroplast] + 0.00721216 prot_G01160 [chloroplast] + 0.0118793 prot_G01598 [chloroplast] + 0.0033811 prot_G01628 [chloroplast] + 0.0170967 prot_G01663 [chloroplast] + 0.0254697 prot_G01688 [chloroplast] + 0.0144323 prot_P56761 [chloroplast] + 0.00342562 prot_P56779 [chloroplast] + 0.00150243 prot_P56781 [chloroplast] + 0.0025454 prot_P56782 [chloroplast] + 0.00239724 prot_P56790 [chloroplast] + 0.00163125 prot_P60129 [chloroplast] + 0.00139477 prot_P61839 [chloroplast] + 0.00161446 prot_P62095 [chloroplast] + 0.00152104 prot_P62100 [chloroplast] + 0.00138054 prot_P62109 [chloroplast] + 0.00172321 prot_P62113 [chloroplast] → O2, oxygen [chloroplast] + 4 H+, proton [thylakoidLumen] + 2 Plastoquinol-9 [chloroplast] | several | 1.10.3.9 | ATZin9_CG10140 and ATZin9_CG10200 and ATZin9_CG10860 and ATZin9_CG10870 and AtCg00070 and AtCg00080 and AtCg00220 and AtCg00270 and AtCg00300 and AtCg00550 and AtCg00560 and AtCg00570 and AtCg00580 and AtCg00690 and AtCg00700 and ATZin9_1G15510 and ATZin9_1G42340 and ATZin9_1G59980 and ATZin9_1G70640 and ATZin9_2G15290 and ATZin9_2G30920 and ATZin9_3G30300 and ATZin9_3G46220 and ATZin9_4G28790 | -
photosystem II | 2 H2O, water [chloroplast] + 4 H+, proton [chloroplast] + 4 Photon [chloroplast] + 2 Plastoquinone-9 [chloroplast] + 0.00585607 prot_G00178 [chloroplast] + 0.00847227 prot_G00239 [chloroplast] + 0.0043989 prot_G00309 [chloroplast] + 0.00851752 prot_G00338 [chloroplast] + 0.00354605 prot_G00453 [chloroplast] + 0.00411388 prot_G00557 [chloroplast] + 0.00334461 prot_G00950 [chloroplast] + 0.00721216 prot_G01160 [chloroplast] + 0.0106338 prot_G01351 [chloroplast] + 0.0230915 prot_G01582 [chloroplast] + 0.0118793 prot_G01629 [chloroplast] + 0.0170967 prot_G01652 [chloroplast] + 0.0033811 prot_G01668 [chloroplast] + 0.0144323 prot_P56761 [chloroplast] + 0.00342562 prot_P56779 [chloroplast] + 0.00150243 prot_P56781 [chloroplast] + 0.0025454 prot_P56782 [chloroplast] + 0.00239724 prot_P56790 [chloroplast] + 0.00163125 prot_P60129 [chloroplast] + 0.00139477 prot_P61839 [chloroplast] + 0.00161446 prot_P62095 [chloroplast] + 0.00152104 prot_P62100 [chloroplast] + 0.00138054 prot_P62109 [chloroplast] + 0.00172321 prot_P62113 [chloroplast] → O2, oxygen [chloroplast] + 4 H+, proton [thylakoidLumen] + 2 Plastoquinol-9 [chloroplast] | several | 1.10.3.9 | ATZin9_CG10330 and ATZin9_CG10440 and ATZin9_CG10930 and ATZin9_CG11140 and AtCg00070 and AtCg00080 and AtCg00220 and AtCg00270 and AtCg00300 and AtCg00550 and AtCg00560 and AtCg00570 and AtCg00580 and AtCg00690 and AtCg00700 and ATZin9_1G15510 and ATZin9_1G42340 and ATZin9_1G59980 and ATZin9_1G70640 and ATZin9_2G15290 and ATZin9_2G30920 and ATZin9_3G30300 and ATZin9_4G28790 and ATZin9_5G64690 | -
photosystem II | 2 H2O, water [chloroplast] + 4 H+, proton [chloroplast] + 4 Photon [chloroplast] + 2 Plastoquinone-9 [chloroplast] + 0.00585607 prot_G00178 [chloroplast] + 0.00847227 prot_G00239 [chloroplast] + 0.0043989 prot_G00309 [chloroplast] + 0.00851752 prot_G00338 [chloroplast] + 0.00354605 prot_G00453 [chloroplast] + 0.00411388 prot_G00557 [chloroplast] + 0.0105954 prot_G00719 [chloroplast] + 0.00334461 prot_G00950 [chloroplast] + 0.00721216 prot_G01160 [chloroplast] + 0.0118793 prot_G01598 [chloroplast] + 0.0033811 prot_G01624 [chloroplast] + 0.0170967 prot_G01652 [chloroplast] + 0.0254697 prot_G01688 [chloroplast] + 0.0144323 prot_P56761 [chloroplast] + 0.00342562 prot_P56779 [chloroplast] + 0.00150243 prot_P56781 [chloroplast] + 0.0025454 prot_P56782 [chloroplast] + 0.00239724 prot_P56790 [chloroplast] + 0.00163125 prot_P60129 [chloroplast] + 0.00139477 prot_P61839 [chloroplast] + 0.00161446 prot_P62095 [chloroplast] + 0.00152104 prot_P62100 [chloroplast] + 0.00138054 prot_P62109 [chloroplast] + 0.00172321 prot_P62113 [chloroplast] → O2, oxygen [chloroplast] + 4 H+, proton [thylakoidLumen] + 2 Plastoquinol-9 [chloroplast] | several | 1.10.3.9 | ATZin9_CG10140 and ATZin9_CG10200 and ATZin9_CG10800 and ATZin9_CG10930 and AtCg00070 and AtCg00080 and AtCg00220 and AtCg00270 and AtCg00300 and AtCg00550 and AtCg00560 and AtCg00570 and AtCg00580 and AtCg00690 and AtCg00700 and ATZin9_1G15510 and ATZin9_1G42340 and ATZin9_1G59980 and ATZin9_1G70640 and ATZin9_2G15290 and ATZin9_2G30920 and ATZin9_3G30300 and ATZin9_3G46220 and ATZin9_4G28790 | -
photosystem II | 2 H2O, water [chloroplast] + 4 H+, proton [chloroplast] + 4 Photon [chloroplast] + 2 Plastoquinone-9 [chloroplast] + 0.00585607 prot_G00178 [chloroplast] + 0.00847227 prot_G00239 [chloroplast] + 0.0043989 prot_G00309 [chloroplast] + 0.00851752 prot_G00338 [chloroplast] + 0.00354605 prot_G00453 [chloroplast] + 0.00411388 prot_G00557 [chloroplast] + 0.0105954 prot_G00719 [chloroplast] + 0.00334461 prot_G00950 [chloroplast] + 0.00721216 prot_G01160 [chloroplast] + 0.0118793 prot_G01598 [chloroplast] + 0.0033811 prot_G01681 [chloroplast] + 0.0170967 prot_G01684 [chloroplast] + 0.0254697 prot_G01688 [chloroplast] + 0.0144323 prot_P56761 [chloroplast] + 0.00342562 prot_P56779 [chloroplast] + 0.00150243 prot_P56781 [chloroplast] + 0.0025454 prot_P56782 [chloroplast] + 0.00239724 prot_P56790 [chloroplast] + 0.00163125 prot_P60129 [chloroplast] + 0.00139477 prot_P61839 [chloroplast] + 0.00161446 prot_P62095 [chloroplast] + 0.00152104 prot_P62100 [chloroplast] + 0.00138054 prot_P62109 [chloroplast] + 0.00172321 prot_P62113 [chloroplast] → O2, oxygen [chloroplast] + 4 H+, proton [thylakoidLumen] + 2 Plastoquinol-9 [chloroplast] | several | 1.10.3.9 | ATZin9_CG10140 and ATZin9_CG10200 and ATZin9_CG10790 and ATZin9_CG10940 and AtCg00070 and AtCg00080 and AtCg00220 and AtCg00270 and AtCg00300 and AtCg00550 and AtCg00560 and AtCg00570 and AtCg00580 and AtCg00690 and AtCg00700 and ATZin9_1G15510 and ATZin9_1G42340 and ATZin9_1G59980 and ATZin9_1G70640 and ATZin9_2G15290 and ATZin9_2G30920 and ATZin9_3G30300 and ATZin9_3G46220 and ATZin9_4G28790 | -
photosystem II | 2 H2O, water [chloroplast] + 4 H+, proton [chloroplast] + 4 Photon [chloroplast] + 2 Plastoquinone-9 [chloroplast] + 0.00585607 prot_G00178 [chloroplast] + 0.00847227 prot_G00239 [chloroplast] + 0.0043989 prot_G00309 [chloroplast] + 0.00851752 prot_G00338 [chloroplast] + 0.00354605 prot_G00453 [chloroplast] + 0.00411388 prot_G00557 [chloroplast] + 0.0105954 prot_G00719 [chloroplast] + 0.00334461 prot_G00950 [chloroplast] + 0.00721216 prot_G01160 [chloroplast] + 0.0230915 prot_G01582 [chloroplast] + 0.0033811 prot_G01624 [chloroplast] + 0.0118793 prot_G01653 [chloroplast] + 0.0170967 prot_G01684 [chloroplast] + 0.0144323 prot_P56761 [chloroplast] + 0.00342562 prot_P56779 [chloroplast] + 0.00150243 prot_P56781 [chloroplast] + 0.0025454 prot_P56782 [chloroplast] + 0.00239724 prot_P56790 [chloroplast] + 0.00163125 prot_P60129 [chloroplast] + 0.00139477 prot_P61839 [chloroplast] + 0.00161446 prot_P62095 [chloroplast] + 0.00152104 prot_P62100 [chloroplast] + 0.00138054 prot_P62109 [chloroplast] + 0.00172321 prot_P62113 [chloroplast] → O2, oxygen [chloroplast] + 4 H+, proton [thylakoidLumen] + 2 Plastoquinol-9 [chloroplast] | several | 1.10.3.9 | ATZin9_CG10040 and ATZin9_CG10440 and ATZin9_CG10790 and ATZin9_CG10800 and AtCg00070 and AtCg00080 and AtCg00220 and AtCg00270 and AtCg00300 and AtCg00550 and AtCg00560 and AtCg00570 and AtCg00580 and AtCg00690 and AtCg00700 and ATZin9_1G15510 and ATZin9_1G42340 and ATZin9_1G59980 and ATZin9_1G70640 and ATZin9_2G15290 and ATZin9_2G30920 and ATZin9_3G30300 and ATZin9_3G46220 and ATZin9_4G28790 | -
photosystem II | 2 H2O, water [chloroplast] + 4 H+, proton [chloroplast] + 4 Photon [chloroplast] + 2 Plastoquinone-9 [chloroplast] + 0.00585607 prot_G00178 [chloroplast] + 0.00847227 prot_G00239 [chloroplast] + 0.0043989 prot_G00309 [chloroplast] + 0.00851752 prot_G00338 [chloroplast] + 0.00354605 prot_G00453 [chloroplast] + 0.00411388 prot_G00557 [chloroplast] + 0.0105954 prot_G00719 [chloroplast] + 0.00334461 prot_G00950 [chloroplast] + 0.00721216 prot_G01160 [chloroplast] + 0.0230915 prot_G01582 [chloroplast] + 0.0118793 prot_G01598 [chloroplast] + 0.0170967 prot_G01652 [chloroplast] + 0.0033811 prot_G01680 [chloroplast] + 0.0144323 prot_P56761 [chloroplast] + 0.00342562 prot_P56779 [chloroplast] + 0.00150243 prot_P56781 [chloroplast] + 0.0025454 prot_P56782 [chloroplast] + 0.00239724 prot_P56790 [chloroplast] + 0.00163125 prot_P60129 [chloroplast] + 0.00139477 prot_P61839 [chloroplast] + 0.00161446 prot_P62095 [chloroplast] + 0.00152104 prot_P62100 [chloroplast] + 0.00138054 prot_P62109 [chloroplast] + 0.00172321 prot_P62113 [chloroplast] → O2, oxygen [chloroplast] + 4 H+, proton [thylakoidLumen] + 2 Plastoquinol-9 [chloroplast] | several | 1.10.3.9 | ATZin9_CG10140 and ATZin9_CG10440 and ATZin9_CG10550 and ATZin9_CG10930 and AtCg00070 and AtCg00080 and AtCg00220 and AtCg00270 and AtCg00300 and AtCg00550 and AtCg00560 and AtCg00570 and AtCg00580 and AtCg00690 and AtCg00700 and ATZin9_1G15510 and ATZin9_1G42340 and ATZin9_1G59980 and ATZin9_1G70640 and ATZin9_2G15290 and ATZin9_2G30920 and ATZin9_3G30300 and ATZin9_3G46220 and ATZin9_4G28790 | -
photosystem II | 2 H2O, water [chloroplast] + 4 H+, proton [chloroplast] + 4 Photon [chloroplast] + 2 Plastoquinone-9 [chloroplast] + 0.00585607 prot_G00178 [chloroplast] + 0.00847227 prot_G00239 [chloroplast] + 0.0043989 prot_G00309 [chloroplast] + 0.00851752 prot_G00338 [chloroplast] + 0.00354605 prot_G00453 [chloroplast] + 0.00411388 prot_G00557 [chloroplast] + 0.0105954 prot_G00719 [chloroplast] + 0.00334461 prot_G00950 [chloroplast] + 0.00721216 prot_G01160 [chloroplast] + 0.0170967 prot_G01575 [chloroplast] + 0.0230915 prot_G01582 [chloroplast] + 0.0118793 prot_G01598 [chloroplast] + 0.0033811 prot_G01681 [chloroplast] + 0.0144323 prot_P56761 [chloroplast] + 0.00342562 prot_P56779 [chloroplast] + 0.00150243 prot_P56781 [chloroplast] + 0.0025454 prot_P56782 [chloroplast] + 0.00239724 prot_P56790 [chloroplast] + 0.00163125 prot_P60129 [chloroplast] + 0.00139477 prot_P61839 [chloroplast] + 0.00161446 prot_P62095 [chloroplast] + 0.00152104 prot_P62100 [chloroplast] + 0.00138054 prot_P62109 [chloroplast] + 0.00172321 prot_P62113 [chloroplast] → O2, oxygen [chloroplast] + 4 H+, proton [thylakoidLumen] + 2 Plastoquinol-9 [chloroplast] | several | 1.10.3.9 | ATZin9_CG10140 and ATZin9_CG10440 and ATZin9_CG10540 and ATZin9_CG10940 and AtCg00070 and AtCg00080 and AtCg00220 and AtCg00270 and AtCg00300 and AtCg00550 and AtCg00560 and AtCg00570 and AtCg00580 and AtCg00690 and AtCg00700 and ATZin9_1G15510 and ATZin9_1G42340 and ATZin9_1G59980 and ATZin9_1G70640 and ATZin9_2G15290 and ATZin9_2G30920 and ATZin9_3G30300 and ATZin9_3G46220 and ATZin9_4G28790 | -
photosystem II | 2 H2O, water [chloroplast] + 4 H+, proton [chloroplast] + 4 Photon [chloroplast] + 2 Plastoquinone-9 [chloroplast] + 0.00585607 prot_G00178 [chloroplast] + 0.00847227 prot_G00239 [chloroplast] + 0.0043989 prot_G00309 [chloroplast] + 0.00851752 prot_G00338 [chloroplast] + 0.00354605 prot_G00453 [chloroplast] + 0.00411388 prot_G00557 [chloroplast] + 0.0105954 prot_G00719 [chloroplast] + 0.00334461 prot_G00950 [chloroplast] + 0.00721216 prot_G01160 [chloroplast] + 0.0118793 prot_G01639 [chloroplast] + 0.0033811 prot_G01668 [chloroplast] + 0.0254697 prot_G01688 [chloroplast] + 0.0170967 prot_G01689 [chloroplast] + 0.0144323 prot_P56761 [chloroplast] + 0.00342562 prot_P56779 [chloroplast] + 0.00150243 prot_P56781 [chloroplast] + 0.0025454 prot_P56782 [chloroplast] + 0.00239724 prot_P56790 [chloroplast] + 0.00163125 prot_P60129 [chloroplast] + 0.00139477 prot_P61839 [chloroplast] + 0.00161446 prot_P62095 [chloroplast] + 0.00152104 prot_P62100 [chloroplast] + 0.00138054 prot_P62109 [chloroplast] + 0.00172321 prot_P62113 [chloroplast] → O2, oxygen [chloroplast] + 4 H+, proton [thylakoidLumen] + 2 Plastoquinol-9 [chloroplast] | several | 1.10.3.9 | ATZin9_CG10200 and ATZin9_CG10320 and ATZin9_CG10330 and ATZin9_CG11200 and AtCg00070 and AtCg00080 and AtCg00220 and AtCg00270 and AtCg00300 and AtCg00550 and AtCg00560 and AtCg00570 and AtCg00580 and AtCg00690 and AtCg00700 and ATZin9_1G15510 and ATZin9_1G42340 and ATZin9_1G59980 and ATZin9_1G70640 and ATZin9_2G15290 and ATZin9_2G30920 and ATZin9_3G30300 and ATZin9_3G46220 and ATZin9_4G28790 | -
photosystem II | 2 H2O, water [chloroplast] + 4 H+, proton [chloroplast] + 4 Photon [chloroplast] + 2 Plastoquinone-9 [chloroplast] + 0.00585607 prot_G00178 [chloroplast] + 0.00847227 prot_G00239 [chloroplast] + 0.0043989 prot_G00309 [chloroplast] + 0.00851752 prot_G00338 [chloroplast] + 0.00354605 prot_G00453 [chloroplast] + 0.00411388 prot_G00557 [chloroplast] + 0.0105954 prot_G00719 [chloroplast] + 0.00334461 prot_G00950 [chloroplast] + 0.00721216 prot_G01160 [chloroplast] + 0.0033811 prot_G01628 [chloroplast] + 0.0170967 prot_G01652 [chloroplast] + 0.0118793 prot_G01653 [chloroplast] + 0.0254697 prot_G01688 [chloroplast] + 0.0144323 prot_P56761 [chloroplast] + 0.00342562 prot_P56779 [chloroplast] + 0.00150243 prot_P56781 [chloroplast] + 0.0025454 prot_P56782 [chloroplast] + 0.00239724 prot_P56790 [chloroplast] + 0.00163125 prot_P60129 [chloroplast] + 0.00139477 prot_P61839 [chloroplast] + 0.00161446 prot_P62095 [chloroplast] + 0.00152104 prot_P62100 [chloroplast] + 0.00138054 prot_P62109 [chloroplast] + 0.00172321 prot_P62113 [chloroplast] → O2, oxygen [chloroplast] + 4 H+, proton [thylakoidLumen] + 2 Plastoquinol-9 [chloroplast] | several | 1.10.3.9 | ATZin9_CG10040 and ATZin9_CG10200 and ATZin9_CG10870 and ATZin9_CG10930 and AtCg00070 and AtCg00080 and AtCg00220 and AtCg00270 and AtCg00300 and AtCg00550 and AtCg00560 and AtCg00570 and AtCg00580 and AtCg00690 and AtCg00700 and ATZin9_1G15510 and ATZin9_1G42340 and ATZin9_1G59980 and ATZin9_1G70640 and ATZin9_2G15290 and ATZin9_2G30920 and ATZin9_3G30300 and ATZin9_3G46220 and ATZin9_4G28790 | -
photosystem II | 2 H2O, water [chloroplast] + 4 H+, proton [chloroplast] + 4 Photon [chloroplast] + 2 Plastoquinone-9 [chloroplast] + 0.00585607 prot_G00178 [chloroplast] + 0.00847227 prot_G00239 [chloroplast] + 0.0043989 prot_G00309 [chloroplast] + 0.00851752 prot_G00338 [chloroplast] + 0.00354605 prot_G00453 [chloroplast] + 0.00411388 prot_G00557 [chloroplast] + 0.0105954 prot_G00719 [chloroplast] + 0.00334461 prot_G00950 [chloroplast] + 0.00721216 prot_G01160 [chloroplast] + 0.0118793 prot_G01653 [chloroplast] + 0.0170967 prot_G01663 [chloroplast] + 0.0033811 prot_G01681 [chloroplast] + 0.0254697 prot_G01688 [chloroplast] + 0.0144323 prot_P56761 [chloroplast] + 0.00342562 prot_P56779 [chloroplast] + 0.00150243 prot_P56781 [chloroplast] + 0.0025454 prot_P56782 [chloroplast] + 0.00239724 prot_P56790 [chloroplast] + 0.00163125 prot_P60129 [chloroplast] + 0.00139477 prot_P61839 [chloroplast] + 0.00161446 prot_P62095 [chloroplast] + 0.00152104 prot_P62100 [chloroplast] + 0.00138054 prot_P62109 [chloroplast] + 0.00172321 prot_P62113 [chloroplast] → O2, oxygen [chloroplast] + 4 H+, proton [thylakoidLumen] + 2 Plastoquinol-9 [chloroplast] | several | 1.10.3.9 | ATZin9_CG10040 and ATZin9_CG10200 and ATZin9_CG10860 and ATZin9_CG10940 and AtCg00070 and AtCg00080 and AtCg00220 and AtCg00270 and AtCg00300 and AtCg00550 and AtCg00560 and AtCg00570 and AtCg00580 and AtCg00690 and AtCg00700 and ATZin9_1G15510 and ATZin9_1G42340 and ATZin9_1G59980 and ATZin9_1G70640 and ATZin9_2G15290 and ATZin9_2G30920 and ATZin9_3G30300 and ATZin9_3G46220 and ATZin9_4G28790 | -
photosystem II | 2 H2O, water [chloroplast] + 4 H+, proton [chloroplast] + 4 Photon [chloroplast] + 2 Plastoquinone-9 [chloroplast] + 0.00585607 prot_G00178 [chloroplast] + 0.00847227 prot_G00239 [chloroplast] + 0.0043989 prot_G00309 [chloroplast] + 0.00851752 prot_G00338 [chloroplast] + 0.00354605 prot_G00453 [chloroplast] + 0.00411388 prot_G00557 [chloroplast] + 0.0105954 prot_G00719 [chloroplast] + 0.00334461 prot_G00950 [chloroplast] + 0.00721216 prot_G01160 [chloroplast] + 0.0118793 prot_G01598 [chloroplast] + 0.0033811 prot_G01624 [chloroplast] + 0.0170967 prot_G01663 [chloroplast] + 0.0254697 prot_G01688 [chloroplast] + 0.0144323 prot_P56761 [chloroplast] + 0.00342562 prot_P56779 [chloroplast] + 0.00150243 prot_P56781 [chloroplast] + 0.0025454 prot_P56782 [chloroplast] + 0.00239724 prot_P56790 [chloroplast] + 0.00163125 prot_P60129 [chloroplast] + 0.00139477 prot_P61839 [chloroplast] + 0.00161446 prot_P62095 [chloroplast] + 0.00152104 prot_P62100 [chloroplast] + 0.00138054 prot_P62109 [chloroplast] + 0.00172321 prot_P62113 [chloroplast] → O2, oxygen [chloroplast] + 4 H+, proton [thylakoidLumen] + 2 Plastoquinol-9 [chloroplast] | several | 1.10.3.9 | ATZin9_CG10140 and ATZin9_CG10200 and ATZin9_CG10800 and ATZin9_CG10860 and AtCg00070 and AtCg00080 and AtCg00220 and AtCg00270 and AtCg00300 and AtCg00550 and AtCg00560 and AtCg00570 and AtCg00580 and AtCg00690 and AtCg00700 and ATZin9_1G15510 and ATZin9_1G42340 and ATZin9_1G59980 and ATZin9_1G70640 and ATZin9_2G15290 and ATZin9_2G30920 and ATZin9_3G30300 and ATZin9_3G46220 and ATZin9_4G28790 | -
photosystem II | 2 H2O, water [chloroplast] + 4 H+, proton [chloroplast] + 4 Photon [chloroplast] + 2 Plastoquinone-9 [chloroplast] + 0.00585607 prot_G00178 [chloroplast] + 0.00847227 prot_G00239 [chloroplast] + 0.0043989 prot_G00309 [chloroplast] + 0.00851752 prot_G00338 [chloroplast] + 0.00354605 prot_G00453 [chloroplast] + 0.00411388 prot_G00557 [chloroplast] + 0.0105954 prot_G00719 [chloroplast] + 0.00334461 prot_G00950 [chloroplast] + 0.00721216 prot_G01160 [chloroplast] + 0.0118793 prot_G01598 [chloroplast] + 0.0033811 prot_G01628 [chloroplast] + 0.0170967 prot_G01684 [chloroplast] + 0.0254697 prot_G01688 [chloroplast] + 0.0144323 prot_P56761 [chloroplast] + 0.00342562 prot_P56779 [chloroplast] + 0.00150243 prot_P56781 [chloroplast] + 0.0025454 prot_P56782 [chloroplast] + 0.00239724 prot_P56790 [chloroplast] + 0.00163125 prot_P60129 [chloroplast] + 0.00139477 prot_P61839 [chloroplast] + 0.00161446 prot_P62095 [chloroplast] + 0.00152104 prot_P62100 [chloroplast] + 0.00138054 prot_P62109 [chloroplast] + 0.00172321 prot_P62113 [chloroplast] → O2, oxygen [chloroplast] + 4 H+, proton [thylakoidLumen] + 2 Plastoquinol-9 [chloroplast] | several | 1.10.3.9 | ATZin9_CG10140 and ATZin9_CG10200 and ATZin9_CG10790 and ATZin9_CG10870 and AtCg00070 and AtCg00080 and AtCg00220 and AtCg00270 and AtCg00300 and AtCg00550 and AtCg00560 and AtCg00570 and AtCg00580 and AtCg00690 and AtCg00700 and ATZin9_1G15510 and ATZin9_1G42340 and ATZin9_1G59980 and ATZin9_1G70640 and ATZin9_2G15290 and ATZin9_2G30920 and ATZin9_3G30300 and ATZin9_3G46220 and ATZin9_4G28790 | -
photosystem II | 2 H2O, water [chloroplast] + 4 H+, proton [chloroplast] + 4 Photon [chloroplast] + 2 Plastoquinone-9 [chloroplast] + 0.00585607 prot_G00178 [chloroplast] + 0.00847227 prot_G00239 [chloroplast] + 0.0043989 prot_G00309 [chloroplast] + 0.00851752 prot_G00338 [chloroplast] + 0.00354605 prot_G00453 [chloroplast] + 0.00411388 prot_G00557 [chloroplast] + 0.00334461 prot_G00950 [chloroplast] + 0.00721216 prot_G01160 [chloroplast] + 0.0106338 prot_G01351 [chloroplast] + 0.0230915 prot_G01582 [chloroplast] + 0.0118793 prot_G01629 [chloroplast] + 0.0033811 prot_G01681 [chloroplast] + 0.0170967 prot_G01689 [chloroplast] + 0.0144323 prot_P56761 [chloroplast] + 0.00342562 prot_P56779 [chloroplast] + 0.00150243 prot_P56781 [chloroplast] + 0.0025454 prot_P56782 [chloroplast] + 0.00239724 prot_P56790 [chloroplast] + 0.00163125 prot_P60129 [chloroplast] + 0.00139477 prot_P61839 [chloroplast] + 0.00161446 prot_P62095 [chloroplast] + 0.00152104 prot_P62100 [chloroplast] + 0.00138054 prot_P62109 [chloroplast] + 0.00172321 prot_P62113 [chloroplast] → O2, oxygen [chloroplast] + 4 H+, proton [thylakoidLumen] + 2 Plastoquinol-9 [chloroplast] | several | 1.10.3.9 | ATZin9_CG10320 and ATZin9_CG10440 and ATZin9_CG10940 and ATZin9_CG11140 and AtCg00070 and AtCg00080 and AtCg00220 and AtCg00270 and AtCg00300 and AtCg00550 and AtCg00560 and AtCg00570 and AtCg00580 and AtCg00690 and AtCg00700 and ATZin9_1G15510 and ATZin9_1G42340 and ATZin9_1G59980 and ATZin9_1G70640 and ATZin9_2G15290 and ATZin9_2G30920 and ATZin9_3G30300 and ATZin9_4G28790 and ATZin9_5G64690 | -
photosystem II | 2 H2O, water [chloroplast] + 4 H+, proton [chloroplast] + 4 Photon [chloroplast] + 2 Plastoquinone-9 [chloroplast] + 0.00585607 prot_G00178 [chloroplast] + 0.00847227 prot_G00239 [chloroplast] + 0.0043989 prot_G00309 [chloroplast] + 0.00851752 prot_G00338 [chloroplast] + 0.00354605 prot_G00453 [chloroplast] + 0.00411388 prot_G00557 [chloroplast] + 0.0105954 prot_G00719 [chloroplast] + 0.00334461 prot_G00950 [chloroplast] + 0.00721216 prot_G01160 [chloroplast] + 0.0118793 prot_G01629 [chloroplast] + 0.0033811 prot_G01668 [chloroplast] + 0.0254697 prot_G01688 [chloroplast] + 0.0170967 prot_G01689 [chloroplast] + 0.0144323 prot_P56761 [chloroplast] + 0.00342562 prot_P56779 [chloroplast] + 0.00150243 prot_P56781 [chloroplast] + 0.0025454 prot_P56782 [chloroplast] + 0.00239724 prot_P56790 [chloroplast] + 0.00163125 prot_P60129 [chloroplast] + 0.00139477 prot_P61839 [chloroplast] + 0.00161446 prot_P62095 [chloroplast] + 0.00152104 prot_P62100 [chloroplast] + 0.00138054 prot_P62109 [chloroplast] + 0.00172321 prot_P62113 [chloroplast] → O2, oxygen [chloroplast] + 4 H+, proton [thylakoidLumen] + 2 Plastoquinol-9 [chloroplast] | several | 1.10.3.9 | ATZin9_CG10200 and ATZin9_CG10320 and ATZin9_CG10330 and ATZin9_CG11140 and AtCg00070 and AtCg00080 and AtCg00220 and AtCg00270 and AtCg00300 and AtCg00550 and AtCg00560 and AtCg00570 and AtCg00580 and AtCg00690 and AtCg00700 and ATZin9_1G15510 and ATZin9_1G42340 and ATZin9_1G59980 and ATZin9_1G70640 and ATZin9_2G15290 and ATZin9_2G30920 and ATZin9_3G30300 and ATZin9_3G46220 and ATZin9_4G28790 | -
photosystem II | 2 H2O, water [chloroplast] + 4 H+, proton [chloroplast] + 4 Photon [chloroplast] + 2 Plastoquinone-9 [chloroplast] + 0.00585607 prot_G00178 [chloroplast] + 0.00847227 prot_G00239 [chloroplast] + 0.0043989 prot_G00309 [chloroplast] + 0.00851752 prot_G00338 [chloroplast] + 0.00354605 prot_G00453 [chloroplast] + 0.00411388 prot_G00557 [chloroplast] + 0.0105954 prot_G00719 [chloroplast] + 0.00334461 prot_G00950 [chloroplast] + 0.00721216 prot_G01160 [chloroplast] + 0.0230915 prot_G01582 [chloroplast] + 0.0118793 prot_G01598 [chloroplast] + 0.0170967 prot_G01663 [chloroplast] + 0.0033811 prot_G01680 [chloroplast] + 0.0144323 prot_P56761 [chloroplast] + 0.00342562 prot_P56779 [chloroplast] + 0.00150243 prot_P56781 [chloroplast] + 0.0025454 prot_P56782 [chloroplast] + 0.00239724 prot_P56790 [chloroplast] + 0.00163125 prot_P60129 [chloroplast] + 0.00139477 prot_P61839 [chloroplast] + 0.00161446 prot_P62095 [chloroplast] + 0.00152104 prot_P62100 [chloroplast] + 0.00138054 prot_P62109 [chloroplast] + 0.00172321 prot_P62113 [chloroplast] → O2, oxygen [chloroplast] + 4 H+, proton [thylakoidLumen] + 2 Plastoquinol-9 [chloroplast] | several | 1.10.3.9 | ATZin9_CG10140 and ATZin9_CG10440 and ATZin9_CG10550 and ATZin9_CG10860 and AtCg00070 and AtCg00080 and AtCg00220 and AtCg00270 and AtCg00300 and AtCg00550 and AtCg00560 and AtCg00570 and AtCg00580 and AtCg00690 and AtCg00700 and ATZin9_1G15510 and ATZin9_1G42340 and ATZin9_1G59980 and ATZin9_1G70640 and ATZin9_2G15290 and ATZin9_2G30920 and ATZin9_3G30300 and ATZin9_3G46220 and ATZin9_4G28790 | -